Pentose phosphate pathway in Helicobacter pylori XZ274
Subsystem of AGORA2 Helicobacter pylori XZ274, a genome-scale metabolic model of Helicobacter pylori XZ274, version 2.01. It holds 20 reactions and 17 genes.
Reactions are grouped by the subsystem they have in other AGORA2 strains.

reaction | equation | compartment | EC | gene rule | PMID
ARABI: arabinose isomerase | D-Arabinose ⇌ D-ribulose | cytoplasm | 5.3.1.3 | - | -
RBK_Dr: D-ribulokinase (reversible) | ATP + D-ribulose ⇌ ADP + H+ + D-ribulose 5-phosphate(2-) | cytoplasm | 2.7.1.16, 2.7.1.47 | WP_000737643.1 or MWE_RS00700 | -
RPE: Ribulose 5-Phosphate 3-Epimerase | D-ribulose 5-phosphate(2-) ⇌ D-xylulose 5-phosphate(2-) | cytoplasm | 5.1.3.1 | MWE_RS07675 or WP_000861506.1 | -
TDPGAT: D-xylulose-5-phosphate:thiamin diphosphate glycolaldehydetransferase | H+ + Thiamine diphosphate + D-xylulose 5-phosphate(2-) ⇌ alpha,beta-Dihydroxyethyl-ThDP + Glyceraldehyde 3-phosphate | cytoplasm | - | WP_041169070.1 | -
TALA: Transaldolase | Glyceraldehyde 3-phosphate + Sedoheptulose 7-phosphate ⇌ D-Erythrose 4-phosphate + D-Fructose 6-phosphate | cytoplasm | 2.2.1.2 | 1127122.3.1664_41.peg | -
FBA3: Sedoheptulose 1,7-bisphosphate D-glyceraldehyde-3-phosphate-lyase | Sedoheptulose 1,7-bisphosphate ⇌ Dihydroxyacetone phosphate + D-Erythrose 4-phosphate | cytoplasm | 4.1.2.13 | MWE_RS01030 | -
TKT2: Transketolase | D-Erythrose 4-phosphate + D-xylulose 5-phosphate(2-) ⇌ D-Fructose 6-phosphate + Glyceraldehyde 3-phosphate | cytoplasm | 2.2.1.1 | 1127122.3.434_42.peg | -
TKT1: Transketolase | alpha-D-Ribose 5-phosphate + D-xylulose 5-phosphate(2-) ⇌ Glyceraldehyde 3-phosphate + Sedoheptulose 7-phosphate | cytoplasm | 2.2.1.1 | 1127122.3.434_42.peg | -
RPI: Ribose-5-Phosphate Isomerase | alpha-D-Ribose 5-phosphate ⇌ D-ribulose 5-phosphate(2-) | cytoplasm | 5.3.1.6 | 1127122.3.945_40.peg | -
G6PBDH: beta-D-Glucose-6-phosphateNADP+ 1-oxoreductase | beta-D-glucose 6-phosphate + NADP+ ⇌ 6-phospho-D-glucono-1,5-lactone + H+ + NADPH | cytoplasm | 1.1.1.49 | 1127122.3.1270_46.peg | -
G6PDH2r: Glucose 6-Phosphate Dehydrogenase | D-Glucose 6-phosphate + NADP+ ⇌ 6-phospho-D-glucono-1,5-lactone + H+ + NADPH | cytoplasm | 1.1.1.363, 1.1.1.49 | 1127122.3.1270_46.peg | -
PGL: 6-Phosphogluconolactonase | 6-phospho-D-glucono-1,5-lactone + H2O → 6-Phospho-D-gluconate + H+ | cytoplasm | 3.1.1.31 | 1127122.3.1271_31.peg | -
EDD: 6-phosphogluconate dehydratase | 6-Phospho-D-gluconate → 2-Dehydro-3-deoxy-D-gluconate 6-phosphate + H2O | cytoplasm | 4.2.1.12 | 1127122.3.1269_2.peg | -
EDA: 2-dehydro-3-deoxy-phosphogluconate aldolase | 2-Dehydro-3-deoxy-D-gluconate 6-phosphate → Glyceraldehyde 3-phosphate + Pyruvate | cytoplasm | 4.1.2.14 | - | -
GLCDepp: Glucose dehydrogenase (ubiquinone-8 as acceptor), periplasmatic | D-glucose [periplasm] + H2O [periplasm] + Ubiquinone-8 [cytoplasm] → D-gluconate [periplasm] + H+ [periplasm] + Ubiquinol-8 [cytoplasm] | several | - | - | -
GNK: gluconokinase | ATP + D-gluconate → 6-Phospho-D-gluconate + ADP + H+ | cytoplasm | 2.7.1.12 | - | -
HMR_9800: ATP:Sedoheptulose 1-Phosphotransferase | Sedoheptulose + ATP ⇌ Sedoheptulose 1-phosphate + ADP + H+ | cytoplasm | 2.7.1.3 | WP_041169083.1 | -
PPM: Phosphopentomutase | alpha-D-Ribose 1-phosphate ⇌ alpha-D-Ribose 5-phosphate | cytoplasm | 5.4.2.-, 5.4.2.2, 5.4.2.7 | MWE_RS06005 or WP_001172248.1 | -
PRPPS: Phosphoribosylpyrophosphate Synthetase | ATP + alpha-D-Ribose 5-phosphate ⇌ AMP + H+ + 5-Phospho-alpha-D-ribose 1-diphosphate | cytoplasm | 2.7.6.1 | WP_001867498.1 or MWE_RS03305 | -
r0570: 2-Deoxy-D-Ribose 1-Phosphate 1, 5-Phosphomutase Ec:5.4.2.7 | 2-Deoxy-D-ribose 1-phosphate ⇌ 2-deoxy-D-ribose 5-phosphate(2-) | cytoplasm | 5.4.2.7 | MWE_RS06005 or WP_001172248.1 | -

Genes: 1127122.3.1269_2.peg, MWE_RS01030, 1127122.3.1270_46.peg, WP_041169083.1, 1127122.3.1271_31.peg, MWE_RS06005, WP_001172248.1, WP_001867498.1, MWE_RS03305, WP_000737643.1, MWE_RS00700, MWE_RS07675, WP_000861506.1, 1127122.3.945_40.peg, 1127122.3.1664_41.peg, WP_041169070.1, 1127122.3.434_42.peg